Generic genome-scale metabolic model of Homo sapiens (QuantitativeBiology/ai-hackathon-humangem): Drug metabolism (part 4 of 4)
Organism: Homo sapiens
572 reactions and 54 genes.

reaction | equation | compartment | EC | gene rule | PMID
MAR12924: 7BHGLZGLCitr | 7-beta-OH-gliclazide-glucuronide [endoplasmic reticulum] <=> 7-beta-OH-gliclazide-glucuronide [cytosol] | several | - | - | -
MAR12455: oxidation of gliclazide to 7-beta-OH-gliclazide in hepatocytes | H+ + NADPH + O2 + Gliclazide => H2O + NADP+ + 7-beta-OH-gliclazide | endoplasmic reticulum | 1.14.13.-, 1.14.14.1 | CYP2C9 or CYP2C8 or CYP2C19 | 18204476, 1794262, 17517049, 8825191, 3984386 Closed in the default model.
MAR13014: 7BHGLZitr | 7-beta-OH-gliclazide [endoplasmic reticulum] <=> 7-beta-OH-gliclazide [cytosol] | several | - | - | -
MAR12461: efflux of acetaminophen by P-gp from the enterocytes into lumen | ATP [cytosol] + H2O [cytosol] + acetaminophen/paracetamol [cytosol] => ADP [cytosol] + H+ [cytosol] + Pi [cytosol] + acetaminophen/paracetamol [extracellular] | several | 7.6.2.2 | ABCB1 | 16930294, 20955690 Closed in the default model.
MAR12469: uptake of acetaminophen by enterocytes | acetaminophen/paracetamol [extracellular] <=> acetaminophen/paracetamol [cytosol] | several | - | - | 8165189, 34689
MAR12926: ACMPitr | acetaminophen/paracetamol [cytosol] <=> acetaminophen/paracetamol [endoplasmic reticulum] | several | - | - | -
MAR12462: glucuronidation of acetaminophen in hepatocytes | UDP-glucuronate + acetaminophen/paracetamol => H+ + UDP + Acetaminophen glucuronide | endoplasmic reticulum | 2.4.1.17 | UGT1A6 or UGT1A9 or UGT1A1 | 11714888, 11215692
MAR12927: ACMPGLUitr | Acetaminophen glucuronide [endoplasmic reticulum] <=> Acetaminophen glucuronide [cytosol] | several | - | - | -
MAR12466: efflux of acetaminophen-glucuronide-conjugate from enterocytes into portal blood | ATP [cytosol] + H2O [cytosol] + Acetaminophen glucuronide [cytosol] => ADP [cytosol] + H+ [cytosol] + Pi [cytosol] + Acetaminophen glucuronide [extracellular] | several | - | ABCC3 | - Closed in the default model.
MAR12467: uptake of acetaminophen-glucuronide-conjugate by the hepatocytes | ATP [cytosol] + H2O [cytosol] + Acetaminophen glucuronide [extracellular] => ADP [cytosol] + H+ [cytosol] + Pi [cytosol] + Acetaminophen glucuronide [cytosol] | several | - | ABCC3 | - Closed in the default model.
MAR13001: NAPQIhr | H+ + NADPH + O2 + acetaminophen/paracetamol => 2 H2O + NADP+ + NAPQI | endoplasmic reticulum | - | - | -
MAR12996: TMACMPhr | 5 H+ + 6 NADPH + O2 + PAPS + SAM + NAPQI => 5 H2O + 6 NADP+ + PAP + SAH + thiomethyl-conjugate-acetaminophen | endoplasmic reticulum | - | - | -
MAR12732: glucuronidation of thiomethyl-acetaminophen conjugate in hepatocytes | UDP-glucuronate + thiomethyl-conjugate-acetaminophen => H+ + UDP + glucuronide-thiomethyl-acetaminophen conjugate | endoplasmic reticulum | - | - | 1026559
MAR12856: formation of thiomethyl-sulphoxide-conjugate of acetaminophen in hepatocytes | H+ + NADPH + O2 + thiomethyl-conjugate-acetaminophen => H2O + NADP+ + thiomethyl-sulphoxide-conjugate-acetaminophen | endoplasmic reticulum | - | - | 11215692
MAR12873: glucuronidation of thiomethyl-sulphoxide-conjugate of acetaminophen in hepatocytes | UDP-glucuronate + thiomethyl-sulphoxide-conjugate-acetaminophen => H+ + UDP + thiomethyl-sulphoxide-acetaminophen-glucuronide | endoplasmic reticulum | - | - | 1026559
MAR12983: THSACMPitr | thiomethyl-sulphoxide-conjugate-acetaminophen [endoplasmic reticulum] <=> thiomethyl-sulphoxide-conjugate-acetaminophen [cytosol] | several | - | - | -
MAR12985: TMACMPitr | thiomethyl-conjugate-acetaminophen [endoplasmic reticulum] <=> thiomethyl-conjugate-acetaminophen [cytosol] | several | - | - | -
MAR12470: uptake of acetaminophen by the hepatocytes | ATP [cytosol] + H2O [cytosol] + acetaminophen/paracetamol [extracellular] => ADP [cytosol] + H+ [cytosol] + Pi [cytosol] + acetaminophen/paracetamol [cytosol] | several | - | ABCC3 | - Closed in the default model.
MAR12463: uptake of acetaminophen-glutathione-conjugate into the enterocytes | acetaminophen-glutathione-conjugate [extracellular] <=> acetaminophen-glutathione-conjugate [cytosol] | several | - | - | 533560
MAR12464: efflux of acetaminophen-glutathione-conjugate from enterocytes into portal blood | ATP [cytosol] + H2O [cytosol] + acetaminophen-glutathione-conjugate [cytosol] => ADP [cytosol] + H+ [cytosol] + Pi [cytosol] + acetaminophen-glutathione-conjugate [extracellular] | several | - | ABCC3 | - Closed in the default model.
MAR12465: uptake of acetaminophen-glutathione-conjugate by the hepatocytes | ATP [cytosol] + H2O [cytosol] + acetaminophen-glutathione-conjugate [extracellular] => ADP [cytosol] + H+ [cytosol] + Pi [cytosol] + acetaminophen-glutathione-conjugate [cytosol] | several | - | ABCC3 | - Closed in the default model.
MAR13000: ACMPGLUTitr | acetaminophen-glutathione-conjugate [cytosol] <=> acetaminophen-glutathione-conjugate [endoplasmic reticulum] | several | - | - | -
MAR12993: ACMPGLUTTRsc | 2 H2O + acetaminophen-glutathione-conjugate => glutamate + glycine + cysteine-conjugate-acetaminophen | endoplasmic reticulum | - | - | -
MAR13004: GLYitr | glycine [endoplasmic reticulum] <=> glycine [cytosol] | several | - | - | -
MAR12998: CYSACMPitr | cysteine-conjugate-acetaminophen [endoplasmic reticulum] <=> cysteine-conjugate-acetaminophen [cytosol] | several | - | - | -
MAR12559: acetylation of cysteine-conjugate-acetaminophen in hepatocytes | acetyl-CoA + cysteine-conjugate-acetaminophen => CoA + H+ + acetaminophen-mercapturate-conjugate/N-acetyl-cysteine-acetaminophen | cytosol | - | - | 11215692
MAR12787: ATP binding cassette subfamily C | ATP [cytosol] + H2O [cytosol] + acetaminophen-mercapturate-conjugate/N-acetyl-cysteine-acetaminophen [cytosol] => ADP [cytosol] + H+ [cytosol] + Pi [cytosol] + acetaminophen-mercapturate-conjugate/N-acetyl-cysteine-acetaminophen [extracellular] | several | - | ABCC3 | - Closed in the default model.
MAR12788: uptake of acetaminophen-mercapturate-conjugate by the hepatocytes | ATP [cytosol] + H2O [cytosol] + acetaminophen-mercapturate-conjugate/N-acetyl-cysteine-acetaminophen [extracellular] => ADP [cytosol] + H+ [cytosol] + Pi [cytosol] + acetaminophen-mercapturate-conjugate/N-acetyl-cysteine-acetaminophen [cytosol] | several | - | ABCC3 | - Closed in the default model.
MAR12560: efflux of cysteine-conjugate-acetaminophen into hepatic vein | ATP [cytosol] + H2O [cytosol] + cysteine-conjugate-acetaminophen [cytosol] => ADP [cytosol] + H+ [cytosol] + Pi [cytosol] + cysteine-conjugate-acetaminophen [extracellular] | several | - | - | 1026559, 11215692
MAR12474: alternative pathway for formation of AM19 from AM1 in hepatocytes | H+ + NADPH + O2 + AM1 (cyclosporine) => H2O + NADP+ + AM19 (cyclosporine) | endoplasmic reticulum | 1.14.13.-, 1.14.14.1 | CYP3A5 or CYP3A4 | 8595701
MAR12928: AM19CSitr | AM19 (cyclosporine) [endoplasmic reticulum] <=> AM19 (cyclosporine) [cytosol] | several | - | - | -
MAR12476: efflux of AM19-cyclosporine into bile | ATP [cytosol] + H2O [cytosol] + AM19 (cyclosporine) [cytosol] => ADP [cytosol] + H+ [cytosol] + Pi [cytosol] + AM19 (cyclosporine) [extracellular] | several | - | - | 8361996, 8595701, 3276417, 1788988
MAR12524: efflux of AM19-cyclosporine into hepatic vein | AM19 (cyclosporine) [cytosol] <=> AM19 (cyclosporine) [extracellular] | several | - | - | 8361996, 8595701, 3276417, 1788988
MAR12475: oxidation of AM9 to AM19 (cyclosporine) in hepatocytes | H+ + NADPH + O2 + AM9 (cyclosporine) => H2O + NADP+ + AM19 (cyclosporine) | endoplasmic reticulum | - | - | 8361996, 2568911, 10503812
MAR12477: demethylation of AM1A to AM1A4N in hepatocytes | H+ + SAH + AM1A (cyclosporine) => SAM + AM1A4N (cyclosporine) | cytosol | - | - | 8361996, 2568911, 10503812
MAR12478: efflux of AM1A4N-cyclosporine into bile | ATP [cytosol] + H2O [cytosol] + AM1A4N (cyclosporine) [cytosol] => ADP [cytosol] + H+ [cytosol] + Pi [cytosol] + AM1A4N (cyclosporine) [extracellular] | several | - | - | 1788988, 8361996, 8595701, 3276417
MAR12479: oxidation of AM1c to AM1Ac in hepatocytes (alternative mechanism) | O2 + AM1c (cyclosporine) => H+ + H2O + AM1Ac (cyclosporine) | endoplasmic reticulum | - | - | 8595701, 8361996
MAR12481: formation of AM1A-cyclosporine in hepatocytes | NADPH + O2 + AM1AL (cyclosporine) => H2O + NADP+ + AM1A (cyclosporine) | endoplasmic reticulum | - | - | 8361996, 2568911, 10503812
MAR12930: AM1ACSitr | AM1A (cyclosporine) [endoplasmic reticulum] <=> AM1A (cyclosporine) [cytosol] | several | - | - | -
MAR12482: efflux of AM1A-cyclosporine into bile | ATP [cytosol] + H2O [cytosol] + AM1A (cyclosporine) [cytosol] => ADP [cytosol] + H+ [cytosol] + Pi [cytosol] + AM1A (cyclosporine) [extracellular] | several | - | - | 8361996, 8595701, 3276417, 1788988
MAR12483: efflux of AM1A (cyclosporine) into portal blood | AM1A (cyclosporine) [cytosol] <=> AM1A (cyclosporine) [extracellular] | several | - | - | 8849485, 1389941, 8361996, 8595701
MAR12484: formation of AM1AL-cyclosporine in hepatocytes | NADP+ + AM1 (cyclosporine) => H+ + NADPH + AM1AL (cyclosporine) | cytosol | - | - | 8361996, 2568911, 10503812
MAR12485: efflux of AM1AL-cyclosporine into bile | ATP [cytosol] + H2O [cytosol] + AM1AL (cyclosporine) [cytosol] => ADP [cytosol] + H+ [cytosol] + Pi [cytosol] + AM1AL (cyclosporine) [extracellular] | several | - | - | 1788988, 8361996, 8595701, 3276417
MAR12486: efflux of AM1AL (cyclosporine) into portal blood | AM1AL (cyclosporine) [cytosol] <=> AM1AL (cyclosporine) [extracellular] | several | - | - | 8849485, 1389941, 8361996, 8595701
MAR12931: AM1ALCSitr | AM1AL (cyclosporine) [cytosol] <=> AM1AL (cyclosporine) [endoplasmic reticulum] | several | - | - | -
MAR12487: demethylation of AM1c9 to AM1c4N9 in hepatocytes (alternative mechanism) | H+ + SAH + AM1c9 (cyclosporine) => SAM + AM1c4N9 (cyclosporine) | cytosol | - | - | 8595701, 8361996
MAR12488: efflux of AM1c4N9-cyclosporine into bile | ATP [cytosol] + H2O [cytosol] + AM1c4N9 (cyclosporine) [cytosol] => ADP [cytosol] + H+ [cytosol] + Pi [cytosol] + AM1c4N9 (cyclosporine) [extracellular] | several | - | - | 1788988, 8361996, 8595701, 3276417
MAR12489: oxidation of AM1c to AM1c9 in hepatocytes (alternative mechanism) | H+ + NADPH + O2 + AM1c (cyclosporine) => H2O + NADP+ + AM1c9 (cyclosporine) | endoplasmic reticulum | - | - | 8595701, 8361996
MAR12932: AM1C9CSitr | AM1c9 (cyclosporine) [endoplasmic reticulum] <=> AM1c9 (cyclosporine) [cytosol] | several | - | - | -
MAR12490: efflux of AM1c9-cyclosporine into bile | ATP [cytosol] + H2O [cytosol] + AM1c9 (cyclosporine) [cytosol] => ADP [cytosol] + H+ [cytosol] + Pi [cytosol] + AM1c9 (cyclosporine) [extracellular] | several | - | - | 8361996, 8595701, 3276417, 1788988
MAR12491: efflux of AM1c9-cyclosporine into hepatic vein | AM1c9 (cyclosporine) [cytosol] <=> AM1c9 (cyclosporine) [extracellular] | several | - | - | 8361996, 8595701, 3276417, 1788988
MAR12492: oxidation of cyclosporine to AM1c in hepatocytes | H+ + NADPH + O2 + cyclosporine => H2O + NADP+ + AM1c (cyclosporine) | endoplasmic reticulum | - | - | 8361996, 2568911, 10503812
MAR12495: glucuronidation of AM1c in hepatocytes | UDP-glucuronate + AM1c (cyclosporine) => H+ + UDP + AM1c-glucuronide (cyclosporine) | endoplasmic reticulum | - | - | 8361996
MAR13015: AM1CCSitr | AM1c (cyclosporine) [endoplasmic reticulum] <=> AM1c (cyclosporine) [cytosol] | several | - | - | -
MAR12493: efflux of AM1c-cyclosporine into bile | ATP [cytosol] + H2O [cytosol] + AM1c (cyclosporine) [cytosol] => ADP [cytosol] + H+ [cytosol] + Pi [cytosol] + AM1c (cyclosporine) [extracellular] | several | - | - | 8361996, 8595701, 3276417, 1788988
MAR12494: efflux of AM1c-cyclosporine into hepatic vein | AM1c (cyclosporine) [cytosol] <=> AM1c (cyclosporine) [extracellular] | several | - | - | 8361996, 8595701, 3276417, 1788988
MAR12497: oxidation of cyclosporine to AM1 in hepatocytes | H+ + NADPH + O2 + cyclosporine => H2O + NADP+ + AM1 (cyclosporine) | endoplasmic reticulum | 1.14.13.-, 1.14.14.1 | CYP3A5 or CYP3A4 | 8361996, 2568911, 10503812
MAR13024: AM1CSAitr | AM1 (cyclosporine) [endoplasmic reticulum] <=> AM1 (cyclosporine) [cytosol] | several | - | - | -
MAR12498: efflux of AM1 (cyclosporine) into portal blood | AM1 (cyclosporine) [cytosol] <=> AM1 (cyclosporine) [extracellular] | several | - | - | 8849485, 1389941, 8361996, 8595701
MAR12525: efflux of AM1-cyclosporine into bile | ATP [cytosol] + H2O [cytosol] + AM1 (cyclosporine) [cytosol] => ADP [cytosol] + H+ [cytosol] + Pi [cytosol] + AM1 (cyclosporine) [extracellular] | several | - | - | 8361996, 8595701, 3276417, 1788988
MAR12499: demethylation of AM9 to AM4N9 in hepatocytes | H+ + SAH + AM9 (cyclosporine) => SAM + AM4N9 (cyclosporine) | cytosol | - | - | 8361996, 2568911, 10503812
MAR12501: efflux of AM4N9-cyclosporine into hepatic vein | AM4N9 (cyclosporine) [cytosol] <=> AM4N9 (cyclosporine) [extracellular] | several | - | - | 8361996, 8595701, 3276417, 1788988
MAR12502: efflux of AM4N9-cyclosporine into bile | ATP [cytosol] + H2O [cytosol] + AM4N9 (cyclosporine) [cytosol] => ADP [cytosol] + H+ [cytosol] + Pi [cytosol] + AM4N9 (cyclosporine) [extracellular] | several | - | - | 8361996, 8595701, 3276417, 1788988
MAR12934: AM4N9CSitr | AM4N9 (cyclosporine) [endoplasmic reticulum] <=> AM4N9 (cyclosporine) [cytosol] | several | - | - | -
MAR12500: oxidation of AM4N to AM4N9 in hepatocytes | H+ + NADPH + O2 + AM4N (cyclosporine) => H2O + NADP+ + AM4N9 (cyclosporine) | endoplasmic reticulum | - | - | 8361996, 2568911, 10503812
MAR12503: demethylation of cyclosporine to AM4N in hepatocytes | H+ + SAH + cyclosporine => SAM + AM4N (cyclosporine) | cytosol | - | - | 8361996, 2568911, 10503812
MAR12504: efflux of AM4N-cyclosporine into bile | ATP [cytosol] + H2O [cytosol] + AM4N (cyclosporine) [cytosol] => ADP [cytosol] + H+ [cytosol] + Pi [cytosol] + AM4N (cyclosporine) [extracellular] | several | - | - | 8361996, 8595701, 3276417, 1788988
MAR12505: efflux of AM4N (cyclosporine) into portal blood | AM4N (cyclosporine) [cytosol] <=> AM4N (cyclosporine) [extracellular] | several | - | - | 8849485, 1389941, 8361996, 8595701
MAR12935: AM4NCSitr | AM4N (cyclosporine) [cytosol] <=> AM4N (cyclosporine) [endoplasmic reticulum] | several | - | - | -
MAR12506: oxidation of cyclosporine to AM9 in hepatocytes | H+ + NADPH + O2 + cyclosporine => H2O + NADP+ + AM9 (cyclosporine) | endoplasmic reticulum | 1.14.13.-, 1.14.14.1 | CYP3A5 or CYP3A4 | 8361996, 2568911, 10503812
MAR13025: AM9CSAitr | AM9 (cyclosporine) [endoplasmic reticulum] <=> AM9 (cyclosporine) [cytosol] | several | - | - | -
MAR12507: efflux of AM9-cyclosporine into bile | ATP [cytosol] + H2O [cytosol] + AM9 (cyclosporine) [cytosol] => ADP [cytosol] + H+ [cytosol] + Pi [cytosol] + AM9 (cyclosporine) [extracellular] | several | - | - | 8361996, 8595701, 3276417, 1788988
MAR12508: efflux of AM9 (cyclosporine) into portal blood | AM9 (cyclosporine) [cytosol] <=> AM9 (cyclosporine) [extracellular] | several | - | - | 8849485, 1389941, 8361996, 8595701
MAR12530: excretion of carboxy-gliclazide into bile | ATP [cytosol] + H2O [cytosol] + carboxy-gliclazide [cytosol] => ADP [cytosol] + H+ [cytosol] + Pi [cytosol] + carboxy-gliclazide [extracellular] | several | - | - | 1794262
MAR12532: excretion of carboxy-gliclazide into hepatic vein | carboxy-gliclazide [cytosol] <=> carboxy-gliclazide [extracellular] | several | - | - | 8825191
MAR12531: oxidation of methyl-hydroxy-gliclazide to carboxy-gliclazide in hepatocytes | O2 + Methyl-hydroxy-gliclazide => H+ + H2O + carboxy-gliclazide | endoplasmic reticulum | - | - | 18204476, 1794262, 17517049, 8825191, 3984386
MAR12938: CRGLZitr | carboxy-gliclazide [endoplasmic reticulum] <=> carboxy-gliclazide [cytosol] | several | - | - | -
MAR12533: hydroxylation of cerivastatin-M1 to M24 in hepatocytes | H+ + NADPH + O2 + cerivastatin-M1 => H2O + NADP+ + cerivastatin-M24 | endoplasmic reticulum | 1.14.14.1, 1.14.13.- | CYP2C8 or CYP3A4 | 10976657, 12433802, 9172950, 10976657, 20739906, 9804052, 11129127 Closed in the default model.
MAR12941: CRVSM24itr | cerivastatin-M24 [endoplasmic reticulum] <=> cerivastatin-M24 [cytosol] | several | - | - | -
MAR12547: efflux of cerivastatin-M24 into bile | ATP [cytosol] + H2O [cytosol] + cerivastatin-M24 [cytosol] => ADP [cytosol] + H+ [cytosol] + Pi [cytosol] + cerivastatin-M24 [extracellular] | several | 7.6.2.2 | ABCG2 | - Closed in the default model.
MAR12548: exit of cerivastatin-M24 into hepatic vein | cerivastatin-M24 [cytosol] <=> cerivastatin-M24 [extracellular] | several | - | - | 10976657
MAR12534: exit of cerivastatin-M1 into hepatic vein | cerivastatin-M1 [cytosol] <=> cerivastatin-M1 [extracellular] | several | - | - | 10976657
MAR12535: demethylation of cerivastatin-M23 to M24 in hepatocytes | 2 H+ + NADPH + O2 + SAH + cerivastatin-M23 => H2O2 + NADP+ + SAM + cerivastatin-M24 | endoplasmic reticulum | 1.14.14.1, 1.14.13.- | CYP2C8 or CYP3A4 | 10976657, 12433802, 9172950, 10976657, 20739906, 9804052, 11129127 Closed in the default model.
MAR12536: cerivastatin uptake by hepatocytes by active transport | ATP [cytosol] + H2O [cytosol] + cerivastatin [extracellular] => ADP [cytosol] + H+ [cytosol] + Pi [cytosol] + cerivastatin [cytosol] | several | - | - | 10976657
MAR12537: efflux of cerivastatin by P-gp or BCRP from the enterocytes into lumen | ATP [cytosol] + H2O [cytosol] + cerivastatin [cytosol] => ADP [cytosol] + H+ [cytosol] + Pi [cytosol] + cerivastatin [extracellular] | several | 7.6.2.2 | ABCB1 or ABCG2 | 20103563 Closed in the default model.
MAR12550: cerivastatin uptake by enterocytes | cerivastatin [extracellular] <=> cerivastatin [cytosol] | several | - | - | 10976657
MAR12939: CRVSitr | cerivastatin [cytosol] <=> cerivastatin [endoplasmic reticulum] | several | - | - | -
MAR12539: demethylation of cerivastatin to M1 in hepatocytes | 2 H+ + NADPH + O2 + SAH + cerivastatin => H2O2 + NADP+ + SAM + cerivastatin-M1 | endoplasmic reticulum | 1.14.14.1, 1.14.13.- | CYP2C8 or CYP3A4 | 12433802, 9172950, 10976657, 20739906, 9804052, 11129127 Closed in the default model.
MAR12557: glucuronidation of cerivastatin-M1 | UDP-glucuronate + cerivastatin-M1 => UDP + cerivastatin-M1-glucuronide | endoplasmic reticulum | 2.4.1.17 | UGT1A1 or UGT1A3 | 9172950, 11950779, 15801541
MAR12540: beta-glucuronidase of cerivastatin-M1-glucuronide to M1 form | H2O + cerivastatin-M1-glucuronide => glucuronate + H+ + cerivastatin-M1 | endoplasmic reticulum | 3.2.1.31 | - | 9172950, 11950779, 15801541
MAR12542: spontaneous lactonisation of cerivastatin-M1 acyl glucuronide | cerivastatin-M1-glucuronide => glucuronate + cerivastatin-M22 | endoplasmic reticulum | - | - | 9172950, 11950779, 15801541
MAR12940: CRVSM22itr | cerivastatin-M22 [endoplasmic reticulum] <=> cerivastatin-M22 [cytosol] | several | - | - | -
MAR12538: hydrolysis of cerivastatin-M22 (lactone) to M1 | H2O + cerivastatin-M22 => H+ + cerivastatin-M1 | cytosol | - | - | 9172950, 11950779, 15801541
MAR12541: efflux of cerivastatin-M1 into bile | ATP [cytosol] + H2O [cytosol] + cerivastatin-M1 [cytosol] => ADP [cytosol] + H+ [cytosol] + Pi [cytosol] + cerivastatin-M1 [extracellular] | several | 7.6.2.2 | ABCG2 | - Closed in the default model.
MAR12543: hydroxylation of cerivastatin to M23 in hepatocytes | H+ + NADPH + O2 + cerivastatin => H2O + NADP+ + cerivastatin-M23 | endoplasmic reticulum | 1.14.14.1 | CYP2C8 | 12433802, 9172950, 10976657, 20739906, 9804052, 11129127 Closed in the default model.
MAR12558: glucuronidation of cerivastatin-M23 | UDP-glucuronate + cerivastatin-M23 => UDP + cerivastatin-M23-glucuronide | endoplasmic reticulum | 2.4.1.17 | UGT1A1 or UGT1A3 | 9172950, 11950779, 15801541
MAR12544: beta-glucuronidase of cerivastatin-M23-glucuronide to M23 form | H2O + cerivastatin-M23-glucuronide => glucuronate + H+ + cerivastatin-M23 | endoplasmic reticulum | 3.2.1.31 | - | 9172950, 11950779, 15801541
MAR12549: spontaneous lactonisation of cerivastatin-M23 acyl glucuronide | cerivastatin-M23-glucuronide => glucuronate + cerivastatin-M31 | endoplasmic reticulum | - | - | 9172950, 11950779, 15801541
MAR12551: cerivastatin uptake by hepatocytes | HCO3- [cytosol] + cerivastatin [extracellular] => HCO3- [extracellular] + cerivastatin [cytosol] | several | - | SLCO1B1 | - Closed in the default model.
MAR12555: uptake of cyclosporine by the enterocytes | cyclosporine [extracellular] <=> cyclosporine [cytosol] | several | - | - | 1540489
MAR12556: efflux of cyclosporine by P-gp from the enterocytes into lumen | ATP [cytosol] + H2O [cytosol] + cyclosporine [cytosol] => ADP [cytosol] + H+ [cytosol] + Pi [cytosol] + cyclosporine [extracellular] | several | 7.6.2.2 | ABCB1 | 20103563 Closed in the default model.
MAR12943: CSAitr | cyclosporine [cytosol] <=> cyclosporine [endoplasmic reticulum] | several | - | - | -
MAR12566: excretion of dehydro-gliclazide into bile | ATP [cytosol] + H2O [cytosol] + dehydro-gliclazide [cytosol] => ADP [cytosol] + H+ [cytosol] + Pi [cytosol] + dehydro-gliclazide [extracellular] | several | - | - | 1794262
MAR12568: excretion of dehydro-gliclazide into hepatic vein | dehydro-gliclazide [cytosol] <=> dehydro-gliclazide [extracellular] | several | - | - | 8825191
MAR12567: dehydrogenation of gliclazide to dehydro-gliclazide in hepatocytes | NADP+ + Gliclazide => H+ + NADPH + dehydro-gliclazide | cytosol | - | - | 8825191
MAR12572: formation of epoxy derivative of tacrolimus in hepatocytes | 3 H+ + O2 + 3 SAH + Tacrolimus => 3 SAM + 31-O-Desmethyl,19-Hydroxy,37, 39-Epoxy-tacrolimus | endoplasmic reticulum | - | - | 12190331, 7536652, 17965516, 16501005
MAR12730: excretion of gliclazide into bile | ATP [cytosol] + H2O [cytosol] + Gliclazide [cytosol] => ADP [cytosol] + H+ [cytosol] + Pi [cytosol] + Gliclazide [extracellular] | several | - | - | 1794262
MAR12731: uptake of gliclazide into enterocytes | Gliclazide [extracellular] <=> Gliclazide [cytosol] | several | - | - | 18844675, 1794262
MAR12953: GLZitr | Gliclazide [cytosol] <=> Gliclazide [endoplasmic reticulum] | several | - | - | -
MAR12790: oxidation of gliclazide to methyl-hydroxy-gliclazide in hepatocytes | H+ + NADPH + O2 + Gliclazide => H2O + NADP+ + Methyl-hydroxy-gliclazide | endoplasmic reticulum | 1.14.13.-, 1.14.14.1 | CYP2C18 or CYP2C9 or CYP2C19 | 18204476, 1794262, 17517049, 8825191, 3984386 Closed in the default model.
MAR13017: MHGLZitr | Methyl-hydroxy-gliclazide [endoplasmic reticulum] <=> Methyl-hydroxy-gliclazide [cytosol] | several | - | - | -
MAR12789: excretion of Methyl-hydroxy-gliclazide into bile | ATP [cytosol] + H2O [cytosol] + Methyl-hydroxy-gliclazide [cytosol] => ADP [cytosol] + H+ [cytosol] + Pi [cytosol] + Methyl-hydroxy-gliclazide [extracellular] | several | - | - | 1794262
MAR12791: excretion of Methyl-hydroxy-gliclazide into hepatic vein | Methyl-hydroxy-gliclazide [cytosol] <=> Methyl-hydroxy-gliclazide [extracellular] | several | - | - | 8825191
MAR12774: reconversion of open acid form to lactone form of lovastatin | ATP + lovastatin-hydroxyacid form => AMP + PPi + lovastatin lactone form | cytosol | - | - | 11560866, 7905377, 11950779
MAR12775: conversion of pro-durg lovastatin to active hydroxyacid form in hepatocytes | H2O + lovastatin lactone form => H+ + lovastatin-hydroxyacid form | cytosol | 3.1.1.2 | PON3 | 9929499, 15772423, 1929403 Closed in the default model.
MAR12776: efflux of lovastatin acid by P-gp from the enterocytes into lumen | ATP [cytosol] + H2O [cytosol] + lovastatin-hydroxyacid form [cytosol] => ADP [cytosol] + H+ [cytosol] + Pi [cytosol] + lovastatin-hydroxyacid form [extracellular] | several | 7.6.2.2 | ABCB1 | 20103563 Closed in the default model.
MAR12967: LVSTACIDitr | lovastatin-hydroxyacid form [cytosol] <=> lovastatin-hydroxyacid form [endoplasmic reticulum] | several | - | - | -
MAR12777: cytochrome P450 | H+ + NADPH + O2 + lovastatin-hydroxyacid form => H2O + NADP+ + 6'-beta-hydroxy-lovastatin-acid form | endoplasmic reticulum | 1.14.13.-, 1.14.14.1 | CYP3A5 or CYP2C8 or CYP3A4 | 15998357
MAR12778: cytochrome P450 | H+ + NADPH + O2 + lovastatin-hydroxyacid form => 2 H2O + NADP+ + 6'-exomethylene-lovastatin-acid form | endoplasmic reticulum | 1.14.13.-, 1.14.14.1 | CYP3A5 or CYP2C8 or CYP3A4 | 15998357
MAR12782: efflux of lovastatin lactone by P-gp from the enterocytes into lumen | ATP [cytosol] + H2O [cytosol] + lovastatin lactone form [cytosol] => ADP [cytosol] + H+ [cytosol] + Pi [cytosol] + lovastatin lactone form [extracellular] | several | 7.6.2.2 | ABCB1 | 20103563 Closed in the default model.
MAR12783: uptake of lovastatin by enterocytes | lovastatin lactone form [extracellular] <=> lovastatin lactone form [cytosol] | several | - | - | 16714062
MAR12965: LVSTitr | lovastatin lactone form [cytosol] <=> lovastatin lactone form [endoplasmic reticulum] | several | - | - | -
MAR12779: oxidation of lovastatin to 3-hydroxy-lovastatin in hepatocytes | H+ + NADPH + O2 + lovastatin lactone form => H2O + NADP+ + 3''-hydroxy-lovastatin lactone form | endoplasmic reticulum | 1.14.13.-, 1.14.14.1 | CYP3A5 or CYP2C8 or CYP3A4 | 1929403, 15998357, 11029845
MAR12893: 3HLVSTitr | 3''-hydroxy-lovastatin lactone form [endoplasmic reticulum] <=> 3''-hydroxy-lovastatin lactone form [cytosol] | several | - | - | -
MAR12780: oxidation of lovastatin to 6-beta-hydroxy-lovastatin in hepatocytes | H+ + NADPH + O2 + lovastatin lactone form => H2O + NADP+ + 6'-beta-hydroxy-lovastatin lactone form | endoplasmic reticulum | 1.14.13.-, 1.14.14.1 | CYP3A5 or CYP2C8 or CYP3A4 | 1929403, 15998357, 11029845
MAR12781: oxidation of lovastatin to 6-exomethylene-lovastatin in hepatocytes | H+ + NADPH + O2 + lovastatin lactone form => 2 H2O + NADP+ + 6'-exomethylene-lovastatin lactone form | endoplasmic reticulum | 1.14.13.-, 1.14.14.1 | CYP3A5 or CYP2C8 or CYP3A4 | 1929403, 15998357, 11029845
MAR12784: efflux of midazolam-glucuronide into hepatic vein | Midazolam-glucuronide [cytosol] <=> Midazolam-glucuronide [extracellular] | several | - | - | 18256203, 7199324
MAR12785: uptake of midazolam by enterocytes | Midazolam [extracellular] <=> Midazolam [cytosol] | several | - | - | 17498391
MAR12786: efflux of midazolam by P-gp from the enterocytes into lumen | ATP [cytosol] + H2O [cytosol] + Midazolam [cytosol] => ADP [cytosol] + H+ [cytosol] + Pi [cytosol] + Midazolam [extracellular] | several | 7.6.2.2 | ABCB1 | 12751631 Closed in the default model.
MAR12968: MDZitr | Midazolam [cytosol] <=> Midazolam [endoplasmic reticulum] | several | - | - | -
MAR12995: MDZGLChr | UDP-glucuronate + Midazolam => UDP + Midazolam-glucuronide | endoplasmic reticulum | - | - | -
MAR12969: MDZGLCitr | Midazolam-glucuronide [endoplasmic reticulum] <=> Midazolam-glucuronide [cytosol] | several | - | - | -
MAR12838: efflux of simvastatin dihydroxy acid form into bile | ATP [cytosol] + H2O [cytosol] + simvastatin dihydroxy acid form [cytosol] => ADP [cytosol] + H+ [cytosol] + Pi [cytosol] + simvastatin dihydroxy acid form [extracellular] | several | - | ABCB1 | 19482594, 16321621, 15497697 Closed in the default model.
MAR12840: efflux of simvastatin dihydroxy acid form into hepatic vein | simvastatin dihydroxy acid form [cytosol] <=> simvastatin dihydroxy acid form [extracellular] | several | - | - | 1971563
MAR12839: beta-glucuronidase | H2O + simvastatin-acyl-glucuronide => glucuronate + H+ + simvastatin dihydroxy acid form | endoplasmic reticulum | 3.2.1.31 | - | 11950779
MAR12843: glucuronidation of the open acid form of simvastatin | UDP-glucuronate + simvastatin dihydroxy acid form => UDP + simvastatin-acyl-glucuronide | endoplasmic reticulum | 2.4.1.17 | UGT1A1 or UGT1A3 | 11950779
MAR12842: spontaneous conversion of glucuronide to lactone form of simvastatin | simvastatin-acyl-glucuronide => glucuronate + simvastatin lactone form | endoplasmic reticulum | - | - | 11950779
MAR13012: SMVitr | simvastatin lactone form [cytosol] <=> simvastatin lactone form [endoplasmic reticulum] | several | - | - | -
MAR13020: SMVACIDitr | simvastatin dihydroxy acid form [cytosol] <=> simvastatin dihydroxy acid form [endoplasmic reticulum] | several | - | - | -
MAR12841: efflux of simvastatin by P-gp from the enterocytes into lumen | ATP [cytosol] + H2O [cytosol] + simvastatin lactone form [cytosol] => ADP [cytosol] + H+ [cytosol] + Pi [cytosol] + simvastatin lactone form [extracellular] | several | 7.6.2.2 | ABCB1 | 15616150 Closed in the default model.
MAR12846: uptake of simvastatin by enterocytes | simvastatin lactone form [extracellular] <=> simvastatin lactone form [cytosol] | several | - | - | 16714062
MAR12844: conversion of simvastatin pro-drug to active form | H2O + simvastatin lactone form => H+ + simvastatin dihydroxy acid form | cytosol | 3.1.1.2 | PON3 | 1976071, 9321523, 1971563, 11950779 Closed in the default model.
MAR12845: conversion of open acid form to lactone form of simvastatin | ATP + simvastatin dihydroxy acid form => AMP + PPi + simvastatin lactone form | cytosol | - | - | 11950779
MAR12847: uptake of simvastatin by hepatocytes | HCO3- [cytosol] + simvastatin lactone form [extracellular] => HCO3- [extracellular] + simvastatin lactone form [cytosol] | several | - | SLCO1B1 | 21245207, 19785645, 21942630 Closed in the default model.
MAR12851: uptake of tacrolimus by enterocytes | Tacrolimus [extracellular] <=> Tacrolimus [cytosol] | several | - | - | 12676880
MAR12852: efflux of tacrolimus into intestinal lumen by P-gp | ATP [cytosol] + H2O [cytosol] + Tacrolimus [cytosol] => ADP [cytosol] + H+ [cytosol] + Pi [cytosol] + Tacrolimus [extracellular] | several | - | ABCB1 | - Closed in the default model.
MAR12982: TACRitr | Tacrolimus [cytosol] <=> Tacrolimus [endoplasmic reticulum] | several | - | - | -